Biosynthesis of secondary metabolites - Candidatus Planktophila versatilis (part 1 of 2)
KEGG pathway pvs01110
Organism: Candidatus Planktophila versatilis (Prokaryotes > Bacteria > Actinomycetota > Planktophila)
The steps and any description are KEGG's general ones. This genome's genes are matched to them by orthology.
Class: Pathway map

Valine/isoleucine biosynthesis, pyruvate => valine / 2-oxobutanoate => isoleucine (module M00019, complete in this genome)
(1) Pyruvate <=> (S)-2-Acetolactate. (S)-2-Acetolactate + CO2 <=> 2 Pyruvate (R00226, EC 2.2.1.6). Catalysed by acetolactate synthase I/II/III large subunit: A1sIA79_04435; acetolactate synthase I/III small subunit: A1sIA79_04430.
(2) (S)-2-Acetolactate <=> 3-Hydroxy-3-methyl-2-oxobutanoic acid (R05071, EC 1.1.1.86). Catalysed by ketol-acid reductoisomerase: A1sIA79_04425.
(3) 3-Hydroxy-3-methyl-2-oxobutanoic acid <=> (R)-2,3-Dihydroxy-3-methylbutanoate. (R)-2,3-Dihydroxy-3-methylbutanoate + NADP+ <=> 3-Hydroxy-3-methyl-2-oxobutanoic acid + NADPH + H+ (R04440, EC 1.1.1.86). Catalysed by ketol-acid reductoisomerase: A1sIA79_04425.
Alternative to steps 2-3: (S)-2-Acetolactate => (R)-2,3-Dihydroxy-3-methylbutanoate. (R)-2,3-Dihydroxy-3-methylbutanoate + NADP+ <=> (S)-2-Acetolactate + NADPH + H+ (R04439, EC 1.1.1.86). Catalysed by ketol-acid reductoisomerase: A1sIA79_04425.
(4) (R)-2,3-Dihydroxy-3-methylbutanoate <=> 3-Methyl-2-oxobutanoic acid. (R)-2,3-Dihydroxy-3-methylbutanoate <=> 3-Methyl-2-oxobutanoic acid + H2O (R04441, EC 4.2.1.9). Catalysed by dihydroxy-acid dehydratase: A1sIA79_04440.
(5) 3-Methyl-2-oxobutanoic acid <=> L-Valine. L-Valine + 2-Oxoglutarate <=> 3-Methyl-2-oxobutanoic acid + L-Glutamate (R01214, EC 2.6.1.42). Catalysed by branched-chain amino acid aminotransferase: A1sIA79_04410.
(6) New starting compound: 2-Oxobutanoate <=> (S)-2-Aceto-2-hydroxybutanoate. Pyruvate + 2-Oxobutanoate <=> (S)-2-Aceto-2-hydroxybutanoate + CO2 (R08648, EC 2.2.1.6). Catalysed by acetolactate synthase I/II/III large subunit: A1sIA79_04435; acetolactate synthase I/III small subunit: A1sIA79_04430.
(7) (S)-2-Aceto-2-hydroxybutanoate <=> (R)-3-Hydroxy-3-methyl-2-oxopentanoate (R05069, EC 1.1.1.86). Catalysed by ketol-acid reductoisomerase: A1sIA79_04425.
(8) (R)-3-Hydroxy-3-methyl-2-oxopentanoate <=> (R)-2,3-Dihydroxy-3-methylpentanoate. (R)-2,3-Dihydroxy-3-methylpentanoate + NADP+ <=> (R)-3-Hydroxy-3-methyl-2-oxopentanoate + NADPH + H+ (R05068, EC 1.1.1.86). Catalysed by ketol-acid reductoisomerase: A1sIA79_04425.
(9) (R)-2,3-Dihydroxy-3-methylpentanoate <=> (S)-3-Methyl-2-oxopentanoic acid. (R)-2,3-Dihydroxy-3-methylpentanoate <=> (S)-3-Methyl-2-oxopentanoic acid + H2O (R05070, EC 4.2.1.9). Catalysed by dihydroxy-acid dehydratase: A1sIA79_04440.
(10) (S)-3-Methyl-2-oxopentanoic acid <=> L-Isoleucine. L-Isoleucine + 2-Oxoglutarate <=> (S)-3-Methyl-2-oxopentanoic acid + L-Glutamate (R02199, EC 2.6.1.42). Catalysed by branched-chain amino acid aminotransferase: A1sIA79_04410.

Histidine biosynthesis, PRPP => histidine (module M00026, complete in this genome)
(1) 5-Phospho-alpha-D-ribose 1-diphosphate <=> 1-(5-Phospho-D-ribosyl)-ATP. 1-(5-Phospho-D-ribosyl)-ATP + Diphosphate <=> ATP + 5-Phospho-alpha-D-ribose 1-diphosphate (R01071, EC 2.4.2.17). Catalysed by ATP phosphoribosyltransferase: A1sIA79_03310.
(2) 1-(5-Phospho-D-ribosyl)-ATP <=> Phosphoribosyl-AMP. 1-(5-Phospho-D-ribosyl)-ATP + H2O <=> Phosphoribosyl-AMP + Diphosphate (R04035, EC 3.6.1.31). Catalysed by phosphoribosyl-ATP pyrophosphohydrolase: A1sIA79_03315.
(3) Phosphoribosyl-AMP <=> 5-(5-Phospho-D-ribosylaminoformimino)-1-(5-phosphoribosyl)-imidazole-4-carboxamide. Phosphoribosyl-AMP + H2O <=> 5-(5-Phospho-D-ribosylaminoformimino)-1-(5-phosphoribosyl)-imidazole-4-carboxamide (R04037, EC 3.5.4.19). Catalysed by phosphoribosyl-AMP cyclohydrolase: A1sIA79_02730.
(4) 5-(5-Phospho-D-ribosylaminoformimino)-1-(5-phosphoribosyl)-imidazole-4-carboxamide <=> N-(5'-Phospho-D-1'-ribulosylformimino)-5-amino-1-(5''-phospho-D-ribosyl)-4-imidazolecarboxamide (R04640, EC 5.3.1.16). Catalysed by phosphoribosyl isomerase A: A1sIA79_02720.
(5) N-(5'-Phospho-D-1'-ribulosylformimino)-5-amino-1-(5''-phospho-D-ribosyl)-4-imidazolecarboxamide <=> D-erythro-1-(Imidazol-4-yl)glycerol 3-phosphate. N-(5'-Phospho-D-1'-ribulosylformimino)-5-amino-1-(5''-phospho-D-ribosyl)-4-imidazolecarboxamide + L-Glutamine <=> D-erythro-1-(Imidazol-4-yl)glycerol 3-phosphate + 1-(5'-Phosphoribosyl)-5-amino-4-imidazolecarboxamide + L-Glutamate (R04558, EC 4.3.2.10). Catalysed by imidazole glycerol-phosphate synthase subunit HisF: A1sIA79_02725; imidazole glycerol-phosphate synthase subunit HisH: A1sIA79_02715.
(6) D-erythro-1-(Imidazol-4-yl)glycerol 3-phosphate <=> 3-(Imidazol-4-yl)-2-oxopropyl phosphate. D-erythro-1-(Imidazol-4-yl)glycerol 3-phosphate <=> 3-(Imidazol-4-yl)-2-oxopropyl phosphate + H2O (R03457, EC 4.2.1.19). Catalysed by imidazoleglycerol-phosphate dehydratase: A1sIA79_02710.
(7) 3-(Imidazol-4-yl)-2-oxopropyl phosphate <=> L-Histidinol phosphate. L-Histidinol phosphate + 2-Oxoglutarate <=> 3-(Imidazol-4-yl)-2-oxopropyl phosphate + L-Glutamate (R03243, EC 2.6.1.9). Catalysed by histidinol-phosphate aminotransferase: A1sIA79_02705.
(8) L-Histidinol phosphate <=> L-Histidinol. L-Histidinol phosphate + H2O <=> L-Histidinol + Orthophosphate (R03013, EC 3.1.3.15). Catalysed by histidinol-phosphatase: A1sIA79_00875.
(9) L-Histidinol <=> L-Histidinal. L-Histidinol + NAD+ <=> L-Histidinal + NADH + H+ (R03012, EC 1.1.1.23). Catalysed by histidinol dehydrogenase: A1sIA79_02700.
(10) L-Histidinal <=> L-Histidine. L-Histidinal + H2O + NAD+ <=> L-Histidine + NADH + H+ (R01163, EC 1.1.1.23). Catalysed by histidinol dehydrogenase: A1sIA79_02700.

Threonine biosynthesis, aspartate => homoserine => threonine (module M00018, complete in this genome)
(1) L-Aspartate <=> 4-Phospho-L-aspartate. ATP + L-Aspartate <=> ADP + 4-Phospho-L-aspartate (R00480, EC 2.7.2.4). Catalysed by aspartate kinase: A1sIA79_06295.
(2) 4-Phospho-L-aspartate <=> L-Aspartate 4-semialdehyde. L-Aspartate 4-semialdehyde + Orthophosphate + NADP+ <=> 4-Phospho-L-aspartate + NADPH + H+ (R02291, EC 1.2.1.11). Catalysed by aspartate-semialdehyde dehydrogenase: A1sIA79_06290.
(3) L-Aspartate 4-semialdehyde <=> L-Homoserine. L-Homoserine + NAD+ <=> L-Aspartate 4-semialdehyde + NADH + H+ (R01773, EC 1.1.1.3). Catalysed by homoserine dehydrogenase: A1sIA79_01120. Alternatively: L-Homoserine + NADP+ <=> L-Aspartate 4-semialdehyde + NADPH + H+ (R01775, EC 1.1.1.3). Catalysed by homoserine dehydrogenase: A1sIA79_01120.
(4) L-Homoserine <=> O-Phospho-L-homoserine. ATP + L-Homoserine <=> ADP + O-Phospho-L-homoserine (R01771, EC 2.7.1.39). Catalysed by homoserine kinase: A1sIA79_01130.
(5) O-Phospho-L-homoserine <=> L-Threonine. O-Phospho-L-homoserine + H2O <=> L-Threonine + Orthophosphate (R01466, EC 4.2.3.1). Catalysed by threonine synthase: A1sIA79_01125.

Lycopene biosynthesis, geranylgeranyl-PP => lycopene (module M00097, complete in this genome)
(1) Geranylgeranyl diphosphate <=> Prephytoene diphosphate. 2 Geranylgeranyl diphosphate <=> Diphosphate + Prephytoene diphosphate (R02065, EC 2.5.1.32). Catalysed by 15-cis-phytoene synthase: A1sIA79_02485.
(2) Prephytoene diphosphate <=> 15-cis-Phytoene. Prephytoene diphosphate <=> Diphosphate + 15-cis-Phytoene (R04218, EC 2.5.1.32). Catalysed by 15-cis-phytoene synthase: A1sIA79_02485.
(3) 15-cis-Phytoene <=> 15,9'-dicis-Phytofluene. Reaction R09653. No gene is listed for this step.
(4) 15,9'-dicis-Phytofluene <=> 9,15,9'-tricis-zeta-Carotene. Reaction R09654. No gene is listed for this step.
(5) 9,15,9'-tricis-zeta-Carotene <=> 9,9'-dicis-zeta-Carotene. Reaction R09655. No gene is listed for this step.
(6) 9,9'-dicis-zeta-Carotene <=> 7,9,9'-tricis-Neurosporene. Reaction R09656. No gene is listed for this step.
(7) 7,9,9'-tricis-Neurosporene <=> 7,9,7',9'-tetracis-Lycopene. Reaction R09658. No gene is listed for this step.
(8) 7,9,7',9'-tetracis-Lycopene <=> Lycopene. Reaction R07512. No gene is listed for this step.
(9) From the product of step 2: 15-cis-Phytoene <=> all-trans-Phytofluene. 15-cis-Phytoene + Acceptor <=> all-trans-Phytofluene + Reduced acceptor (R09692, EC 1.3.99.28, 1.3.99.29, 1.3.99.31). Catalysed by phytoene desaturase: A1sIA79_02490.
(10) all-trans-Phytofluene <=> all-trans-zeta-Carotene. all-trans-Phytofluene + Acceptor <=> all-trans-zeta-Carotene + Reduced acceptor (R04787, EC 1.3.99.28, 1.3.99.29, 1.3.99.31). Catalysed by phytoene desaturase: A1sIA79_02490.
(11) all-trans-zeta-Carotene <=> all-trans-Neurosporene. all-trans-zeta-Carotene + Reduced acceptor + Oxygen <=> all-trans-Neurosporene + 2 H2O + Acceptor (R04798, EC 1.3.99.26, 1.3.99.28, 1.3.99.31). Catalysed by phytoene desaturase: A1sIA79_02490.
(12) all-trans-Neurosporene <=> Lycopene. all-trans-Neurosporene + Reduced acceptor + Oxygen <=> Lycopene + Acceptor + 2 H2O (R04800, EC 1.3.99.26, 1.3.99.31). Catalysed by phytoene desaturase: A1sIA79_02490.

Leucine biosynthesis, 2-oxoisovalerate => 2-oxoisocaproate (module M00432, complete in this genome)
(1) 3-Methyl-2-oxobutanoic acid + Acetyl-CoA <=> alpha-Isopropylmalate. alpha-Isopropylmalate + CoA <=> Acetyl-CoA + 3-Methyl-2-oxobutanoic acid + H2O (R01213, EC 2.3.3.13). Catalysed by 2-isopropylmalate synthase: A1sIA79_01510, A1sIA79_04405.
(2) alpha-Isopropylmalate <=> (2R,3S)-3-Isopropylmalate. alpha-Isopropylmalate <=> 2-Isopropylmaleate + H2O (R03968, EC 4.2.1.33). Catalysed by 3-isopropylmalate/(R)-2-methylmalate dehydratase large subunit: A1sIA79_04160; 3-isopropylmalate/(R)-2-methylmalate dehydratase small subunit: A1sIA79_04155. Then: (2R,3S)-3-Isopropylmalate <=> 2-Isopropylmaleate + H2O (R04001, EC 4.2.1.33). Catalysed by 3-isopropylmalate/(R)-2-methylmalate dehydratase large subunit: A1sIA79_04160; 3-isopropylmalate/(R)-2-methylmalate dehydratase small subunit: A1sIA79_04155.
(3) (2R,3S)-3-Isopropylmalate => 4-Methyl-2-oxopentanoate. (2R,3S)-3-Isopropylmalate + NAD+ <=> (2S)-2-Isopropyl-3-oxosuccinate + NADH + H+ (R04426, EC 1.1.1.85). Catalysed by 3-isopropylmalate dehydrogenase: A1sIA79_04415. Then: 4-Methyl-2-oxopentanoate + CO2 <=> (2S)-2-Isopropyl-3-oxosuccinate (R01652). Non-enzymatic.

Riboflavin biosynthesis, plants and bacteria, GTP => riboflavin/FMN/FAD (module M00125, partly present)
(1) GTP <=> 2,5-Diamino-6-(5-phospho-D-ribosylamino)pyrimidin-4(3H)-one. GTP + 4 H2O <=> Formate + 2,5-Diamino-6-(5-phospho-D-ribosylamino)pyrimidin-4(3H)-one + 2 Orthophosphate (R00425, EC 3.5.4.25). Catalysed by 3,4-dihydroxy 2-butanone 4-phosphate synthase / GTP cyclohydrolase II: A1sIA79_02215.
(2) 2,5-Diamino-6-(5-phospho-D-ribosylamino)pyrimidin-4(3H)-one <=> 5-Amino-6-(5'-phosphoribosylamino)uracil. 2,5-Diamino-6-(5-phospho-D-ribosylamino)pyrimidin-4(3H)-one + H2O <=> 5-Amino-6-(5'-phosphoribosylamino)uracil + Ammonia (R03459, EC 3.5.4.26). Catalysed by diaminohydroxyphosphoribosylaminopyrimidine deaminase / 5-amino-6-(5-phosphoribosylamino)uracil reductase: A1sIA79_02205.
(3) 5-Amino-6-(5'-phosphoribosylamino)uracil <=> 5-Amino-6-(5'-phospho-D-ribitylamino)uracil. 5-Amino-6-(5'-phospho-D-ribitylamino)uracil + NADP+ <=> 5-Amino-6-(5'-phosphoribosylamino)uracil + NADPH + H+ (R03458, EC 1.1.1.193). Catalysed by diaminohydroxyphosphoribosylaminopyrimidine deaminase / 5-amino-6-(5-phosphoribosylamino)uracil reductase: A1sIA79_02205.
(4) 5-Amino-6-(5'-phospho-D-ribitylamino)uracil <=> 5-Amino-6-(1-D-ribitylamino)uracil. Reaction R07280. No gene is listed for this step.
(5) New starting compound: D-Ribulose 5-phosphate <=> L-3,4-Dihydroxybutan-2-one 4-phosphate. D-Ribulose 5-phosphate <=> L-3,4-Dihydroxybutan-2-one 4-phosphate + Formate (R07281, EC 4.1.99.12). Catalysed by 3,4-dihydroxy 2-butanone 4-phosphate synthase / GTP cyclohydrolase II: A1sIA79_02215.
(6) 5-Amino-6-(1-D-ribitylamino)uracil + L-3,4-Dihydroxybutan-2-one 4-phosphate <=> 6,7-Dimethyl-8-(D-ribityl)lumazine. 5-Amino-6-(1-D-ribitylamino)uracil + L-3,4-Dihydroxybutan-2-one 4-phosphate <=> 6,7-Dimethyl-8-(D-ribityl)lumazine + 2 H2O + Orthophosphate (R04457, EC 2.5.1.78). Catalysed by 6,7-dimethyl-8-ribityllumazine synthase: A1sIA79_02220.
(7) 6,7-Dimethyl-8-(D-ribityl)lumazine <=> Riboflavin. 2 6,7-Dimethyl-8-(D-ribityl)lumazine <=> Riboflavin + 5-Amino-6-(1-D-ribitylamino)uracil (R00066, EC 2.5.1.9). Catalysed by riboflavin synthase: A1sIA79_02210.
(8) Riboflavin <=> FMN. ATP + Riboflavin <=> ADP + FMN (R00549, EC 2.7.1.26). Catalysed by riboflavin kinase / FMN adenylyltransferase: A1sIA79_04275.
(9) FMN <=> FAD. ATP + FMN <=> Diphosphate + FAD (R00161, EC 2.7.7.2). Catalysed by riboflavin kinase / FMN adenylyltransferase: A1sIA79_04275.

C5 isoprenoid biosynthesis, non-mevalonate pathway (module M00096, partly present)
(1) D-Glyceraldehyde 3-phosphate + Pyruvate <=> 1-Deoxy-D-xylulose 5-phosphate. Pyruvate + D-Glyceraldehyde 3-phosphate <=> 1-Deoxy-D-xylulose 5-phosphate + CO2 (R05636, EC 2.2.1.7). Catalysed by 1-deoxy-D-xylulose-5-phosphate synthase: A1sIA79_03965.
(2) 1-Deoxy-D-xylulose 5-phosphate <=> 2-C-Methyl-D-erythritol 4-phosphate. 2-C-Methyl-D-erythritol 4-phosphate + NADP+ <=> 1-Deoxy-D-xylulose 5-phosphate + NADPH + H+ (R05688, EC 1.1.1.267). Catalysed by 1-deoxy-D-xylulose-5-phosphate reductoisomerase: A1sIA79_04325.
(3) 2-C-Methyl-D-erythritol 4-phosphate <=> 4-(Cytidine 5'-diphospho)-2-C-methyl-D-erythritol. 2-C-Methyl-D-erythritol 4-phosphate + CTP <=> 4-(Cytidine 5'-diphospho)-2-C-methyl-D-erythritol + Diphosphate (R05633, EC 2.7.7.60). Catalysed by 2-C-methyl-D-erythritol 4-phosphate cytidylyltransferase / 2-C-methyl-D-erythritol 2,4-cyclodiphosphate synthase: A1sIA79_00340.
(4) 4-(Cytidine 5'-diphospho)-2-C-methyl-D-erythritol <=> 2-Phospho-4-(cytidine 5'-diphospho)-2-C-methyl-D-erythritol. 4-(Cytidine 5'-diphospho)-2-C-methyl-D-erythritol + ATP <=> 2-Phospho-4-(cytidine 5'-diphospho)-2-C-methyl-D-erythritol + ADP (R05634, EC 2.7.1.148). Catalysed by 4-diphosphocytidyl-2-C-methyl-D-erythritol kinase: A1sIA79_00550.
(5) 2-Phospho-4-(cytidine 5'-diphospho)-2-C-methyl-D-erythritol <=> 2-C-Methyl-D-erythritol 2,4-cyclodiphosphate. 2-Phospho-4-(cytidine 5'-diphospho)-2-C-methyl-D-erythritol <=> 2-C-Methyl-D-erythritol 2,4-cyclodiphosphate + CMP (R05637, EC 4.6.1.12). Catalysed by 2-C-methyl-D-erythritol 4-phosphate cytidylyltransferase / 2-C-methyl-D-erythritol 2,4-cyclodiphosphate synthase: A1sIA79_00340.
(6) 2-C-Methyl-D-erythritol 2,4-cyclodiphosphate <=> 1-Hydroxy-2-methyl-2-butenyl 4-diphosphate. 2-C-Methyl-D-erythritol 2,4-cyclodiphosphate + 2 Reduced ferredoxin <=> 1-Hydroxy-2-methyl-2-butenyl 4-diphosphate + H2O + 2 Oxidized ferredoxin (R08689, EC 1.17.7.1). Catalysed by (E)-4-hydroxy-3-methylbut-2-enyl-diphosphate synthase: A1sIA79_04315. Alternatively: 1-Hydroxy-2-methyl-2-butenyl 4-diphosphate + H2O + Oxidized flavodoxin <=> 2-C-Methyl-D-erythritol 2,4-cyclodiphosphate + Reduced flavodoxin (R10859, EC 1.17.7.3). Catalysed by (E)-4-hydroxy-3-methylbut-2-enyl-diphosphate synthase: A1sIA79_04315.
(7) 1-Hydroxy-2-methyl-2-butenyl 4-diphosphate <=> Isopentenyl diphosphate. 1-Hydroxy-2-methyl-2-butenyl 4-diphosphate + 2 Reduced ferredoxin + 2 H+ <=> Isopentenyl diphosphate + 2 Oxidized ferredoxin + H2O (R05884, EC 1.17.7.4). Catalysed by 4-hydroxy-3-methylbut-2-en-1-yl diphosphate reductase: A1sIA79_00765.
(8) Isopentenyl diphosphate <=> Dimethylallyl diphosphate. Reaction R01123. No gene is listed for this step.

Lysine biosynthesis, DAP aminotransferase pathway, aspartate => lysine (module M00527, partly present)
(1) L-Aspartate <=> 4-Phospho-L-aspartate. Reaction R00480 (A1sIA79_06295), as in step 1 of module M00018.
(2) 4-Phospho-L-aspartate <=> L-Aspartate 4-semialdehyde. Reaction R02291 (A1sIA79_06290), as in step 2 of module M00018.
(3) L-Aspartate 4-semialdehyde <=> (2S,4S)-4-Hydroxy-2,3,4,5-tetrahydrodipicolinate. L-Aspartate 4-semialdehyde + Pyruvate <=> (2S,4S)-4-Hydroxy-2,3,4,5-tetrahydrodipicolinate + H2O (R10147, EC 4.3.3.7). Catalysed by 4-hydroxy-tetrahydrodipicolinate synthase: A1sIA79_04230.
(4) (2S,4S)-4-Hydroxy-2,3,4,5-tetrahydrodipicolinate <=> 2,3,4,5-Tetrahydrodipicolinate. 2,3,4,5-Tetrahydrodipicolinate + NAD+ + H2O <=> (2S,4S)-4-Hydroxy-2,3,4,5-tetrahydrodipicolinate + NADH + H+ (R04198, EC 1.17.1.8). Catalysed by 4-hydroxy-tetrahydrodipicolinate reductase: A1sIA79_04255. Alternatively: 2,3,4,5-Tetrahydrodipicolinate + NADP+ + H2O <=> (2S,4S)-4-Hydroxy-2,3,4,5-tetrahydrodipicolinate + NADPH + H+ (R04199, EC 1.17.1.8). Catalysed by 4-hydroxy-tetrahydrodipicolinate reductase: A1sIA79_04255.
(5) 2,3,4,5-Tetrahydrodipicolinate <=> LL-2,6-Diaminoheptanedioate. Reaction R07613. No gene is listed for this step.
(6) LL-2,6-Diaminoheptanedioate <=> meso-2,6-Diaminoheptanedioate (R02735, EC 5.1.1.7). Catalysed by diaminopimelate epimerase: A1sIA79_04020.
(7) meso-2,6-Diaminoheptanedioate <=> L-Lysine. meso-2,6-Diaminoheptanedioate <=> L-Lysine + CO2 (R00451, EC 4.1.1.20). Catalysed by diaminopimelate decarboxylase: A1sIA79_01115.

Menaquinone biosynthesis, chorismate (+ polyprenyl-PP) => menaquinol (module M00116, partly present)
(1) Chorismate <=> Isochorismate (R01717, EC 5.4.4.2). Catalysed by menaquinone-specific isochorismate synthase: A1sIA79_05865.
(2) Isochorismate <=> 2-Succinyl-5-enolpyruvyl-6-hydroxy-3-cyclohexene-1-carboxylate. Isochorismate + 2-Oxoglutarate <=> 2-Succinyl-5-enolpyruvyl-6-hydroxy-3-cyclohexene-1-carboxylate + CO2 (R08165, EC 2.2.1.9). Catalysed by 2-succinyl-5-enolpyruvyl-6-hydroxy-3-cyclohexene-1-carboxylate synthase: A1sIA79_05870.
(3) 2-Succinyl-5-enolpyruvyl-6-hydroxy-3-cyclohexene-1-carboxylate <=> (1R,6R)-6-Hydroxy-2-succinylcyclohexa-2,4-diene-1-carboxylate. Reaction R08166. No gene is listed for this step.
(4) (1R,6R)-6-Hydroxy-2-succinylcyclohexa-2,4-diene-1-carboxylate <=> 2-Succinylbenzoate. 2-Succinylbenzoate + H2O <=> (1R,6R)-6-Hydroxy-2-succinylcyclohexa-2,4-diene-1-carboxylate (R04031, EC 4.2.1.113). Catalysed by o-succinylbenzoate synthase: A1sIA79_05875.
(5) 2-Succinylbenzoate <=> 2-Succinylbenzoyl-CoA. ATP + 2-Succinylbenzoate + CoA <=> AMP + Diphosphate + 2-Succinylbenzoyl-CoA (R04030, EC 6.2.1.26). Catalysed by o-succinylbenzoate---CoA ligase: A1sIA79_05885.
(6) 2-Succinylbenzoyl-CoA <=> 1,4-Dihydroxy-2-naphthoyl-CoA. 2-Succinylbenzoyl-CoA <=> 1,4-Dihydroxy-2-naphthoyl-CoA + H2O (R07263, EC 4.1.3.36). Catalysed by naphthoate synthase: A1sIA79_05880.
(7) 1,4-Dihydroxy-2-naphthoyl-CoA <=> 1,4-Dihydroxy-2-naphthoate. Reaction R07262. No gene is listed for this step.
(8) 1,4-Dihydroxy-2-naphthoate + all-trans-Polyprenyl diphosphate <=> Demethylmenaquinol. all-trans-Polyprenyl diphosphate + 1,4-Dihydroxy-2-naphthoate <=> Demethylmenaquinol + Diphosphate + CO2 (R10757, EC 2.5.1.74). Catalysed by 1,4-dihydroxy-2-naphthoate polyprenyltransferase: A1sIA79_05890.
(9) Demethylmenaquinol <=> Menaquinol. Demethylmenaquinol + S-Adenosyl-L-methionine <=> Menaquinol + S-Adenosyl-L-homocysteine (R09736, EC 2.1.1.163). Catalysed by demethylmenaquinone methyltransferase / 2-methoxy-6-polyprenyl-1,4-benzoquinol methylase: A1sIA79_05855.

Shikimate pathway, phosphoenolpyruvate + erythrose-4P => chorismate (module M00022, partly present)
(1) Phosphoenolpyruvate + D-Erythrose 4-phosphate <=> 2-Dehydro-3-deoxy-D-arabino-heptonate 7-phosphate. Phosphoenolpyruvate + D-Erythrose 4-phosphate + H2O <=> 2-Dehydro-3-deoxy-D-arabino-heptonate 7-phosphate + Orthophosphate (R01826, EC 2.5.1.54). Catalysed by 3-deoxy-7-phosphoheptulonate synthase: A1sIA79_02445.
(2) 2-Dehydro-3-deoxy-D-arabino-heptonate 7-phosphate <=> 3-Dehydroquinate. 2-Dehydro-3-deoxy-D-arabino-heptonate 7-phosphate <=> 3-Dehydroquinate + Orthophosphate (R03083, EC 4.2.3.4). Catalysed by 3-dehydroquinate synthase: A1sIA79_03425.
(3) 3-Dehydroquinate <=> 3-Dehydroshikimate. 3-Dehydroquinate <=> 3-Dehydroshikimate + H2O (R03084, EC 4.2.1.10). Catalysed by 3-dehydroquinate dehydratase II: A1sIA79_03420.
(4) 3-Dehydroshikimate <=> Shikimate. Reaction R02413. No gene is listed for this step.
(5) Shikimate <=> Shikimate 3-phosphate. ATP + Shikimate <=> ADP + Shikimate 3-phosphate (R02412, EC 2.7.1.71). Catalysed by shikimate kinase: A1sIA79_03430.
(6) Shikimate 3-phosphate <=> 5-O-(1-Carboxyvinyl)-3-phosphoshikimate. Phosphoenolpyruvate + Shikimate 3-phosphate <=> Orthophosphate + 5-O-(1-Carboxyvinyl)-3-phosphoshikimate (R03460, EC 2.5.1.19). Catalysed by 3-phosphoshikimate 1-carboxyvinyltransferase: A1sIA79_00885.
(7) 5-O-(1-Carboxyvinyl)-3-phosphoshikimate <=> Chorismate. 5-O-(1-Carboxyvinyl)-3-phosphoshikimate <=> Chorismate + Orthophosphate (R01714, EC 4.2.3.5). Catalysed by chorismate synthase: A1sIA79_03435.

Tryptophan biosynthesis, chorismate => tryptophan (module M00023, partly present)
(1) Chorismate <=> Anthranilate. Chorismate + Ammonia <=> Anthranilate + Pyruvate + H2O (R00985, EC 4.1.3.27). Catalysed by anthranilate synthase component I: A1sIA79_02735. Alternatively: Chorismate + L-Glutamine <=> Anthranilate + Pyruvate + L-Glutamate (R00986, EC 4.1.3.27). Catalysed by anthranilate synthase component I: A1sIA79_02735.
(2) Anthranilate <=> N-(5-Phospho-D-ribosyl)anthranilate. N-(5-Phospho-D-ribosyl)anthranilate + Diphosphate <=> Anthranilate + 5-Phospho-alpha-D-ribose 1-diphosphate (R01073, EC 2.4.2.18). Catalysed by anthranilate phosphoribosyltransferase: A1sIA79_03670.
(3) N-(5-Phospho-D-ribosyl)anthranilate <=> 1-(2-Carboxyphenylamino)-1-deoxy-D-ribulose 5-phosphate (R03509, EC 5.3.1.24). Catalysed by phosphoribosyl isomerase A: A1sIA79_02720.
(4) 1-(2-Carboxyphenylamino)-1-deoxy-D-ribulose 5-phosphate <=> Indoleglycerol phosphate. 1-(2-Carboxyphenylamino)-1-deoxy-D-ribulose 5-phosphate <=> Indoleglycerol phosphate + CO2 + H2O (R03508, EC 4.1.1.48). Catalysed by indole-3-glycerol phosphate synthase: A1sIA79_02740.
(5) Indoleglycerol phosphate <=> L-Tryptophan. L-Serine + Indoleglycerol phosphate <=> L-Tryptophan + D-Glyceraldehyde 3-phosphate + H2O (R02722, EC 4.2.1.20). Catalysed by tryptophan synthase alpha chain: A1sIA79_02750; tryptophan synthase beta chain: A1sIA79_02745.

Ornithine-ammonia cycle (module M00978, partly present)
(1) Ammonia <=> L-Glutamine. ATP + L-Glutamate + Ammonia <=> ADP + Orthophosphate + L-Glutamine (R00253, EC 6.3.1.2). Catalysed by glutamine synthetase: A1sIA79_01500, A1sIA79_03835.
(2) L-Glutamine <=> Carbamoyl phosphate. 2 ATP + L-Glutamine + HCO3- + H2O <=> 2 ADP + Orthophosphate + L-Glutamate + Carbamoyl phosphate (R00575, EC 6.3.5.5). Catalysed by carbamoyl-phosphate synthase large subunit: A1sIA79_03380; carbamoyl-phosphate synthase small subunit: A1sIA79_03385.
(3) Carbamoyl phosphate <=> L-Citrulline. Carbamoyl phosphate + L-Ornithine <=> Orthophosphate + L-Citrulline (R01398, EC 2.1.3.3). Catalysed by ornithine carbamoyltransferase: A1sIA79_00980.
(4) L-Citrulline <=> N-(L-Arginino)succinate. ATP + L-Citrulline + L-Aspartate <=> AMP + Diphosphate + N-(L-Arginino)succinate (R01954, EC 6.3.4.5). Catalysed by argininosuccinate synthase: A1sIA79_04760.
(5) N-(L-Arginino)succinate <=> L-Arginine. N-(L-Arginino)succinate <=> Fumarate + L-Arginine (R01086, EC 4.3.2.1). Catalysed by argininosuccinate lyase: A1sIA79_03030.
(6) L-Arginine <=> CO2 + Ammonia. Reaction R13308. No gene is listed for this step.

Glyoxylate cycle (module M00012, partly present)
(1) Acetyl-CoA + Oxaloacetate <=> Citrate. Citrate + CoA <=> Acetyl-CoA + H2O + Oxaloacetate (R00351, EC 2.3.3.1). Catalysed by citrate synthase: A1sIA79_00425.
(2) Citrate <=> cis-Aconitate. Citrate <=> cis-Aconitate + H2O (R01325, EC 4.2.1.3). Catalysed by aconitate hydratase: A1sIA79_03970.
(3) cis-Aconitate <=> Isocitrate. Isocitrate <=> cis-Aconitate + H2O (R01900, EC 4.2.1.3). Catalysed by aconitate hydratase: A1sIA79_03970.
(4) Isocitrate <=> Glyoxylate. Reaction R00479. No gene is listed for this step.
(5) Acetyl-CoA + Glyoxylate => (S)-Malate. Reaction R00472 or R00473 then R10612. No gene is listed for this step.
(6) (S)-Malate <=> Oxaloacetate. (S)-Malate + NAD+ <=> Oxaloacetate + NADH + H+ (R00342, EC 1.1.1.37). Catalysed by malate dehydrogenase: A1sIA79_05170.

Phenylalanine biosynthesis, chorismate => phenylpyruvate => phenylalanine (module M00024, partly present)
(1) Chorismate <=> Prephenate (R01715, EC 5.4.99.5). Catalysed by chorismate mutase: A1sIA79_03120.
(2) Prephenate <=> Phenylpyruvate. Prephenate <=> Phenylpyruvate + H2O + CO2 (R01373, EC 4.2.1.51). Catalysed by prephenate dehydratase: A1sIA79_06640.
(3) Phenylpyruvate <=> L-Phenylalanine. L-Phenylalanine + 2-Oxoglutarate <=> Phenylpyruvate + L-Glutamate (R00694, EC 2.6.1.1, 2.6.1.9). Catalysed by aspartate aminotransferase: A1sIA79_05680; histidinol-phosphate aminotransferase: A1sIA79_02705.

C10-C20 isoprenoid biosynthesis, bacteria (module M00364, partly present)
(1) Dimethylallyl diphosphate + Isopentenyl diphosphate <=> Geranyl diphosphate. Dimethylallyl diphosphate + Isopentenyl diphosphate <=> Diphosphate + Geranyl diphosphate (R01658, EC 2.5.1.1). Catalysed by geranylgeranyl diphosphate synthase, type I: A1sIA79_02495.
(2) Geranyl diphosphate + Isopentenyl diphosphate <=> trans,trans-Farnesyl diphosphate. Geranyl diphosphate + Isopentenyl diphosphate <=> Diphosphate + trans,trans-Farnesyl diphosphate (R02003, EC 2.5.1.10). Catalysed by geranylgeranyl diphosphate synthase, type I: A1sIA79_02495.
(3) trans,trans-Farnesyl diphosphate + Isopentenyl diphosphate <=> Geranylgeranyl diphosphate. trans,trans-Farnesyl diphosphate + Isopentenyl diphosphate <=> Diphosphate + Geranylgeranyl diphosphate (R02061, EC 2.5.1.29). Catalysed by geranylgeranyl diphosphate synthase, type I: A1sIA79_02495.

Pantothenate biosynthesis, valine/L-aspartate => pantothenate (module M00119, partly present)
(1) L-Valine <=> 3-Methyl-2-oxobutanoic acid. Reaction R01214 (A1sIA79_04410), as in step 5 of module M00019.
(2) 3-Methyl-2-oxobutanoic acid <=> 2-Dehydropantoate. 5,10-Methylenetetrahydrofolate + 3-Methyl-2-oxobutanoic acid + H2O <=> Tetrahydrofolate + 2-Dehydropantoate (R01226, EC 2.1.2.11). Catalysed by 3-methyl-2-oxobutanoate hydroxymethyltransferase: A1sIA79_01490.
(3) 2-Dehydropantoate <=> (R)-Pantoate. Reaction R02472. No gene is listed for this step.
(4) New starting compound: L-Aspartate <=> beta-Alanine. Reaction R00489. No gene is listed for this step.
(5) (R)-Pantoate + beta-Alanine <=> Pantothenate. ATP + (R)-Pantoate + beta-Alanine <=> AMP + Diphosphate + Pantothenate (R02473, EC 6.3.2.1). Catalysed by pantoate--beta-alanine ligase: A1sIA79_06010.

dTDP-L-Rha biosynthesis, Glc-1P => dTDP-L-Rha (module M00793, partly present)
(1) D-Glucose 1-phosphate <=> dTDP-glucose. dTTP + D-Glucose 1-phosphate <=> Diphosphate + dTDP-glucose (R02328, EC 2.7.7.24). Catalysed by glucose-1-phosphate thymidylyltransferase: A1sIA79_00155.
(2) dTDP-glucose <=> dTDP-4-oxo-6-deoxy-D-glucose. dTDP-glucose <=> dTDP-4-oxo-6-deoxy-D-glucose + H2O (R06513, EC 4.2.1.46). Catalysed by dTDP-glucose 4,6-dehydratase: A1sIA79_00150.
(3) dTDP-4-oxo-6-deoxy-D-glucose <=> dTDP-4-dehydro-beta-L-rhamnose (R06514, EC 5.1.3.13). Catalysed by dTDP-4-dehydrorhamnose 3,5-epimerase: A1sIA79_00145.
(4) dTDP-4-dehydro-beta-L-rhamnose <=> dTDP-L-rhamnose. Reaction R02777. No gene is listed for this step.

Further reactions
3-Oxo-OPC8-CoA <=> OPC6-CoA. OPC6-CoA + Acetyl-CoA <=> CoA + 3-Oxo-OPC8-CoA (R07891, EC 2.3.1.16). Catalysed by acetyl-CoA acyltransferase: A1sIA79_03955.
3-Oxo-OPC6-CoA <=> OPC4-CoA. OPC4-CoA + Acetyl-CoA <=> CoA + 3-Oxo-OPC6-CoA (R07895, EC 2.3.1.16). Catalysed by acetyl-CoA acyltransferase: A1sIA79_03955.
3-Oxo-OPC4-CoA <=> (+)-7-Isojasmonic acid CoA. (+)-7-Isojasmonic acid CoA + Acetyl-CoA <=> CoA + 3-Oxo-OPC4-CoA (R07899, EC 2.3.1.16). Catalysed by acetyl-CoA acyltransferase: A1sIA79_03955.
Acetyl-CoA <=> Acetoacetyl-CoA. 2 Acetyl-CoA <=> CoA + Acetoacetyl-CoA (R00238, EC 2.3.1.16). Catalysed by acetyl-CoA acyltransferase: A1sIA79_03955.
L-Glutamate <=> L-Glutamyl-tRNA(Glu). tRNA(Glu) + L-Glutamate + ATP <=> L-Glutamyl-tRNA(Glu) + Diphosphate + AMP (R05578, EC 6.1.1.17). Catalysed by glutamyl-tRNA synthetase: A1sIA79_01895.
(S)-4-Amino-5-oxopentanoate <=> 5-Aminolevulinate. 5-Aminolevulinate <=> (S)-4-Amino-5-oxopentanoate (R02272, EC 5.4.3.8). Catalysed by glutamate-1-semialdehyde 2,1-aminomutase: A1sIA79_00270, A1sIA79_06420.
Glyoxylate + L-Glutamate <=> 2-Oxoglutarate + Glycine. Glycine + 2-Oxoglutarate <=> Glyoxylate + L-Glutamate (R00372, EC 2.6.1.-). Catalysed by 2-aminoadipate transaminase: A1sIA79_06815.
Glycine <=> L-Serine. 5,10-Methylenetetrahydrofolate + Glycine + H2O <=> Tetrahydrofolate + L-Serine (R00945, EC 2.1.2.1). Catalysed by glycine hydroxymethyltransferase: A1sIA79_01160, A1sIA79_04685.
Glycine <=> Ammonia. Glycine + Tetrahydrofolate + NAD+ <=> 5,10-Methylenetetrahydrofolate + Ammonia + CO2 + NADH + H+ (R01221, EC 1.4.1.27). Catalysed by glycine cleavage system P protein (glycine dehydrogenase): A1sIA79_03165; dihydrolipoyl dehydrogenase: A1sIA79_03780; glycine cleavage system T protein (aminomethyltransferase): A1sIA79_03770; glycine cleavage system H protein: A1sIA79_03140.
2-Methoxy-6-all-trans-polyprenyl-1,4-benzoquinol <=> 5-Methoxy-2-methyl-3-(all-trans-polyprenyl)benzene-1,4-diol. S-Adenosyl-L-methionine + 2-Methoxy-6-all-trans-polyprenyl-1,4-benzoquinol <=> S-Adenosyl-L-homocysteine + 5-Methoxy-2-methyl-3-(all-trans-polyprenyl)benzene-1,4-diol (R09737, EC 2.1.1.201). Catalysed by demethylmenaquinone methyltransferase / 2-methoxy-6-polyprenyl-1,4-benzoquinol methylase: A1sIA79_05855.
